AGORA2 Streptococcus pneumoniae SP3 BS71: Vitamin B2 metabolism
Organism: Streptococcus pneumoniae SP3 BS71
11 reactions and 10 genes.

reaction | equation | compartment | EC | gene rule | PMID
DB4PS: 3,4-Dihydroxy-2-butanone-4-phosphate synthase | D-ribulose 5-phosphate(2-) → 3,4-dihydroxy-2-butanone 4-phosphate + Formate + H+ | cytosol | 4.1.99.12 | 406556.6.75_6.peg | -
RBFSa: riboflavin synthase | 4-(1-D-Ribitylamino)-5-aminouracil + 3,4-dihydroxy-2-butanone 4-phosphate → 6,7-Dimethyl-8-(1-D-ribityl)lumazine + 2 H2O + phosphate | cytosol | 2.5.1.9 | 406556.6.74_8.peg | -
RBFSb: riboflavin synthase | 2 6,7-Dimethyl-8-(1-D-ribityl)lumazine → 4-(1-D-Ribitylamino)-5-aminouracil + Riboflavin | cytosol | 2.5.1.9 | 406556.6.76_10.peg | -
RBFK: Riboflavin Kinase | ATP + Riboflavin → ADP + FMN + H+ | cytosol | 2.7.1.26 | 406556.6.1459_19_17.peg | -
FMNAT: FMN Adenylyltransferase | ATP + FMN + H+ → FAD + Diphosphate | cytosol | 2.7.7.2 | 406556.6.1459_19_17.peg | -
DHPPDA2: diaminohydroxyphosphoribosylaminopryrimidine deaminase (25drapp) | 2,5-Diamino-6-(ribosylamino)-4-(3H)-pyrimidinone 5-phosphate + H2O + H+ → 5-Amino-6-(5-phosphoribosylamino)uracil + Ammonium | cytosol | 3.5.4.26 | 406556.6.77_2_5.peg | -
APRAUR: 5-amino-6-(5-phosphoribosylamino)uracil reductase | 5-Amino-6-(5-phosphoribosylamino)uracil + H+ + NADPH → 5-Amino-6-(5-phosphoribitylamino)uracil + NADP+ | cytosol | 1.1.1.193 | 406556.6.77_2_5.peg | -
FERO: Ferroxidase | 4 Fe2+ + 4 H+ + O2 → 4 Fe3+ + 2 H2O | cytosol | 1.16.3.1 | CGSSP3BS71_RS18900 or CGSSP3BS71_RS18895 | -
GTPCII: GTP cyclohydrolase II | GTP + 3 H2O → 2,5-Diamino-6-hydroxy-4-(5-phosphoribosylamino)-pyrimidine + Formate + 2 H+ + Diphosphate | cytosol | 3.5.4.25 | 406556.6.75_6.peg | -
DHPPDA: diaminohydroxyphosphoribosylaminopyrimidine deaminase | 2,5-Diamino-6-hydroxy-4-(5-phosphoribosylamino)-pyrimidine + H2O + H+ → 5-Amino-6-(5-phosphoribosylamino)uracil + Ammonium | cytosol | 3.5.4.26 | CGSSP3BS71_RS13080 and CGSSP3BS71_RS13080 | -
GTPDPK: GTP diphosphokinase | ATP + GTP → AMP + Guanosine 3-diphosphate 5-triphosphate + H+ | cytosol | 2.7.6.5 | CGSSP3BS71_RS15170 or CGSSP3BS71_RS19510 | -